One subsystem of B_wexlerae (DriesClose/Validation-PaRMMoSaHN), a genome-scale metabolic model of an organism or community that the file does not name: 14 reactions and 1 gene.

1. ATP:1,2-diacylglycerol 3-phosphotransferase, EC 2.7.1.107
   ATP + 1,2-Diacyl-sn-glycerol ⇌ ADP + 1,2-diacyl-sn-glycerol 3-phosphate  (cytosol)
   Genes: KMAKEL_14890

2. diacylglycerol kinase (n-C12:0), EC 2.7.1.107
   ATP + 1,2-Diacyl-sn-glycerol didodecanoyl → ADP + 1,2-didodecanoyl-sn-glycerol 3-phosphate  (cytosol)
   Genes: KMAKEL_14890

3. diacylglycerol kinase (n-C14:0), EC 2.7.1.107
   ATP + 1,2-Diacyl-sn-glycerol ditetradecanoyl → ADP + 1,2-ditetradecanoyl-sn-glycerol 3-phosphate  (cytosol)
   Genes: KMAKEL_14890

4. diacylglycerol kinase (n-C14:1), EC 2.7.1.107
   ATP + 1,2-Diacyl-sn-glycerol ditetradec-7-enoyl → ADP + 1,2-ditetradec-7-enoyl-sn-glycerol 3-phosphate  (cytosol)
   Genes: KMAKEL_14890

5. diacylglycerol kinase (n-C16:0), EC 2.7.1.107
   ATP + 1,2-Diacyl-sn-glycerol dihexadecanoyl → ADP + 1,2-dihexadecanoyl-sn-glycerol 3-phosphate  (cytosol)
   Genes: KMAKEL_14890

6. diacylglycerol kinase (n-C16:1), EC 2.7.1.107
   ATP + 1,2-Diacyl-sn-glycerol dihexadec-9-enoyl → ADP + 1,2-dihexadec-9-enoyl-sn-glycerol 3-phosphate  (cytosol)
   Genes: KMAKEL_14890

7. diacylglycerol kinase (n-C18:0), EC 2.7.1.107
   ATP + 1,2-Diacyl-sn-glycerol dioctadecanoyl → ADP + 1,2-dioctadecanoyl-sn-glycerol 3-phosphate  (cytosol)
   Genes: KMAKEL_14890

8. diacylglycerol kinase (n-C18:1), EC 2.7.1.107
   ATP + 1,2-Diacyl-sn-glycerol dioctadec-11-enoyl → ADP + 1,2-dioctadec-11-enoyl-sn-glycerol 3-phosphate  (cytosol)
   Genes: KMAKEL_14890

9. isoheptadecanoyl-Diacylglycerol kinase, EC 2.7.1.107
   ATP + 1,2-Diisoheptadecanoyl-sn-glycerol → ADP + 1,2-diisoheptadecanoyl-sn-glycerol 3-phosphate  (cytosol)
   Genes: KMAKEL_14890

10. anteisoheptadecanoyl-Diacylglycerol kinase, EC 2.7.1.107
   ATP + 1,2-Dianteisoheptadecanoyl-sn-glycerol → ADP + 1,2-dianteisoheptadecanoyl-sn-glycerol 3-phosphate  (cytosol)
   Genes: KMAKEL_14890

11. isotetradecanoyl-Diacylglycerol kinase, EC 2.7.1.107
   ATP + 1,2-Diisotetradecanoyl-sn-glycerol → ADP + 1,2-diisotetradecanoyl-sn-glycerol 3-phosphate  (cytosol)
   Genes: KMAKEL_14890

12. isopentadecanoyl-Diacylglycerol kinase, EC 2.7.1.107
   ATP + 1,2-Diisopentadecanoyl-sn-glycerol → ADP + 1,2-diisopentadecanoyl-sn-glycerol 3-phosphate  (cytosol)
   Genes: KMAKEL_14890

13. anteisopentadecanoyl-Diacylglycerol kinase, EC 2.7.1.107
   ATP + 1,2-Dianteisopentadecanoyl-sn-glycerol → ADP + 1,2-dianteisopentadecanoyl-sn-glycerol 3-phosphate  (cytosol)
   Genes: KMAKEL_14890

14. isohexadecanoyl-Diacylglycerol kinase, EC 2.7.1.107
   ATP + 1,2-Diisohexadecanoyl-sn-glycerol → ADP + 1,2-diisohexadecanoyl-sn-glycerol 3-phosphate  (cytosol)
   Genes: KMAKEL_14890

Subsystem: phosphatidate metabolism, as a signaling molecule